AGORA2 Escherichia coli O103H25 str NIPH 11060424: Phenylpropanoid biosynthesis
Organism: Escherichia coli O103H25 str NIPH 11060424
4 reactions and 2 genes.

- Coniferaldehyde + H2O + NADP+ ⇌ Ferulate + 2 H+ + NADPH in the cytosol. Coniferyl aldehyde:NADP oxidoreductase, encoded by M3E_RS0106260 or WP_000173200.1.
- Coniferaldehyde + H2O + NAD+ ⇌ Ferulate + 2 H+ + NADH in the cytosol. Coniferyl aldehyde:NAD oxidoreductase, encoded by M3E_RS0106260 or WP_000173200.1.
- H2O + NADP+ + Sinapaldehyde ⇌ 2 H+ + NADPH + Sinapate in the cytosol. sinapoyl aldehyde:NADP oxidoreductase, encoded by M3E_RS0106260 or WP_000173200.1.
- H2O + NAD+ + Sinapaldehyde ⇌ 2 H+ + NADH + Sinapate in the cytosol. sinapoyl aldehyde:NAD oxidoreductase, encoded by WP_000173200.1 or M3E_RS0106260.

Genes: M3E_RS0106260, WP_000173200.1